MAG4 (Sahak212/metabolic_models): acetate conversion to acetyl-CoA
Organism: an organism or community that the file does not name
3 reactions and 1 gene.

- ATP + CoA + Acetate => PPi + H+ + AMP + Acetyl-CoA in the cytosol. Acetate:CoA ligase (AMP-forming) (EC 6.2.1.1), encoded by contig_4_1006699_1008615.
- ATP + Acetate => PPi + Acetyl adenylate in the cytosol. ATP:acetate adenylyltransferase (EC 6.2.1.1), encoded by contig_4_1006699_1008615.
- CoA + Acetyl adenylate => H+ + AMP + Acetyl-CoA in the cytosol. acetyl adenylate:CoA acetyltransferase (EC 6.2.1.1), encoded by contig_4_1006699_1008615.